One subsystem of SRR9220802.asm1 (Gibbons-Lab/2021_microbiome_course_data), a genome-scale metabolic model of an organism or community that the file does not name: 44 reactions and 35 genes.
The model file names no subsystems; reactions are grouped by the subsystem or pathway that their identifiers have in BiGG, VMH, KEGG or MetaCyc, so a group may be only a fragment of its pathway.

1. Calcium / sodium antiporter (1:1)
   Calcium [cytosol] + Sodium [periplasm] <-> Calcium [periplasm] + Sodium [cytosol]

2. Copper (Cu+2) ABC transporter (periplasm), EC 3.6.3.4
   ATP [cytosol] + Copper [cytosol] + H2O [cytosol] -> ADP [cytosol] + Copper [periplasm] + H+ [cytosol] + Phosphate [cytosol]
   Genes: k141_26_124 or k141_4_7

3. Iron (II) transport via ABC system (periplasm)
   ATP [cytosol] + Fe2+ [periplasm] + H2O [cytosol] -> ADP [cytosol] + Fe2+ [cytosol] + H+ [cytosol] + Phosphate [cytosol]
   Genes: k141_16_314 or k141_16_375 or k141_16_379

4. Iron (II) transport in via proton symport (periplasm)
   Fe2+ [periplasm] + H+ [periplasm] -> Fe2+ [cytosol] + H+ [cytosol]
   Genes: k141_4_109

5. Iron transport from ferric-dicitrate via ABC system (periplasm)
   ATP [cytosol] + Fe(III)dicitrate [periplasm] + H2O [cytosol] -> ADP [cytosol] + 2 Citrate [cytosol] + Iron (Fe3+) [cytosol] + H+ [cytosol] + Phosphate [cytosol]
   Genes: k141_10_57 or k141_12_22

6. Iron (III) transport via ABC system (periplasm to cytoplasm), EC 3.6.3.30
   ATP [cytosol] + Iron (Fe3+) [periplasm] + H2O [cytosol] -> ADP [cytosol] + Iron (Fe3+) [cytosol] + H+ [cytosol] + Phosphate [cytosol]
   Genes: k141_21_102

7. Fe-enterobactin transport via ABC system (periplasm), EC 3.6.3.34
   ATP [cytosol] + Fe-enterobactin [periplasm] + H2O [cytosol] -> ADP [cytosol] + Fe-enterobactin [cytosol] + H+ [cytosol] + Phosphate [cytosol]
   Genes: k141_12_22

8. Fe-enterobactin reduction (Fe(III)-unloading)
   Flavin adenine dinucleotide reduced + 2 Fe-enterobactin -> 2 Enterochelin + Flavin adenine dinucleotide oxidized + 2 Fe2+ + 2 H+  (cytosol)

9. Enterochelin transport (secretion periplasm)
   Enterochelin [periplasm] + H+ [periplasm] -> Enterochelin [extracellular space] + H+ [cytosol]

10. Hydrogen sulfide oxidation
   Hydrogen sulfide + 2 O2 -> 2 H+ + Sulfate  (cytosol)
   Genes: none (spontaneous)

11. Mercury (Hg+2) ABC transporter (periplasm)
   ATP [cytosol] + H2O [cytosol] + Mercury charged 2 [cytosol] -> ADP [cytosol] + H+ [cytosol] + Mercury charged 2 [periplasm] + Phosphate [cytosol]
   Genes: k141_26_124 or k141_4_7

12. Potassium transport in via proton symport (periplasm)
   H+ [periplasm] + Potassium [periplasm] -> H+ [cytosol] + Potassium [cytosol]
   Genes: k141_0_79 or k141_12_78

13. Magnesium (Mg+2) ABC transporter (ubtake, periplasm), EC 3.6.3.2
   ATP [cytosol] + H2O [cytosol] + Magnesium [periplasm] -> ADP [cytosol] + H+ [cytosol] + Magnesium [cytosol] + Phosphate [cytosol]
   Genes: k141_21_32 or k141_25_2

14. Sodium proton antiporter (H:NA is 2) (periplasm)
   2 H+ [periplasm] + Sodium [cytosol] -> 2 H+ [cytosol] + Sodium [periplasm]
   Genes: k141_16_398

15. Ammonia reversible transport (periplasm)
   Ammonium [periplasm] <-> Ammonium [cytosol]
   Genes: k141_26_62 (can also be spontaneous)

16. O2 transport via diffusion (periplasm)
   O2 [periplasm] <-> O2 [cytosol]
   Genes: none (spontaneous)

17. Phosphate transport via ABC system (uptake, periplasm), EC 3.6.3.27
   ATP [cytosol] + H2O [cytosol] + Phosphate [periplasm] -> ADP [cytosol] + H+ [cytosol] + 2 Phosphate [cytosol]
   Genes: (k141_10_197 and k141_10_199) or (k141_10_197 and k141_10_198 and k141_10_199) or (k141_10_197 and k141_10_198 and k141_10_199 and k141_10_200)

18. Salmochelin S4 Fe III transport via ABC system periplasm
   ATP [cytosol] + H2O [cytosol] + Salmochelin-S4-Fe-III [periplasm] -> ADP [cytosol] + H+ [cytosol] + Phosphate [cytosol] + Salmochelin-S4-Fe-III [cytosol]
   Genes: k141_12_22

19. Salmochelin S4 Fe III reduction Fe III unloading
   Flavin adenine dinucleotide reduced + 2 Salmochelin-S4-Fe-III -> Flavin adenine dinucleotide oxidized + 2 Fe2+ + 4 H+ + 2 Salmochelin-S4  (cytosol)

20. Salmochelin S4 transport secretion periplasm
   H+ [periplasm] + Salmochelin-S4 [periplasm] -> H+ [cytosol] + Salmochelin-S4 [extracellular space]

21. Selenite transport via diffusion, cytosol
   Selenite [extracellular space] <-> Selenite [cytosol]

22. Selenatenate transport via ABC system (periplasm)
   ATP [cytosol] + H2O [cytosol] + Selenate [periplasm] -> ADP [cytosol] + H+ [cytosol] + Phosphate [cytosol] + Selenate [cytosol]
   Genes: k141_16_499 or k141_21_102 or (k141_21_102 and k141_4_63)

23. SELt
   Selenate [extracellular space] <-> Selenate [cytosol]

24. Selenate transport via proton symport (periplasm)
   2 H+ [periplasm] + Selenate [periplasm] -> 2 H+ [cytosol] + Selenate [cytosol]
   Genes: k141_21_102 or k141_25_26

25. Selenite ABC transporter (periplasm)
   ATP [cytosol] + H2O [cytosol] + Selenite [periplasm] -> ADP [cytosol] + H+ [cytosol] + Phosphate [cytosol] + Selenite [cytosol]
   Genes: k141_16_499

26. Selenite transport via proton symport (periplasm)
   H+ [periplasm] + Selenite [periplasm] -> H+ [cytosol] + Selenite [cytosol]
   Genes: k141_21_102 or k141_25_26

27. Sulfate transport via ABC system (periplasm), EC 3.6.3.25
   ATP [cytosol] + H2O [cytosol] + Sulfate [periplasm] -> ADP [cytosol] + H+ [cytosol] + Phosphate [cytosol] + Sulfate [cytosol]
   Genes: k141_16_314 or k141_16_499 or k141_21_102 or k141_25_26 or k141_26_51 or (k141_21_102 and k141_4_63)

28. Thiosulfate transport via ABC system (periplasm), EC 3.6.3.25
   ATP [cytosol] + H2O [cytosol] + Thiosulfate [periplasm] -> ADP [cytosol] + H+ [cytosol] + Phosphate [cytosol] + Thiosulfate [cytosol]
   Genes: k141_16_314 or k141_16_499 or k141_21_102 or k141_25_26 or (k141_21_102 and k141_4_63)

29. Cadmium (Cd+2) ABC transporter (periplasm), EC 3.6.3.3, 3.6.3.46
   ATP [cytosol] + Cadmium [cytosol] + H2O [cytosol] -> ADP [cytosol] + Cadmium [periplasm] + H+ [cytosol] + Phosphate [cytosol]
   Genes: k141_26_124 or k141_4_7

30. Cadmium (+2) transport in via permease (no H+)
   Cadmium [periplasm] -> Cadmium [cytosol]

31. Cadmium (Cd+2) transport out via proton antiport (periplasm)
   Cadmium [cytosol] + H+ [periplasm] -> Cadmium [periplasm] + H+ [cytosol]
   Genes: k141_21_94

32. Chloride transport out via proton antiport (2:1) (periplasm)
   2 Chloride [cytosol] + H+ [periplasm] -> 2 Chloride [periplasm] + H+ [cytosol]
   Genes: k141_25_15 or k141_26_114

33. Chloride ion transport in via diffusion (periplasm)
   Chloride [periplasm] -> Chloride [cytosol]
   Genes: k141_26_114

34. Cobalt (Co+2) ABC transporter (periplasm)
   ATP [cytosol] + Co2+ [cytosol] + H2O [cytosol] -> ADP [cytosol] + Co2+ [periplasm] + H+ [cytosol] + Phosphate [cytosol]
   Genes: k141_12_74 or k141_26_124 or k141_4_7

35. Cobalt II transport via ABC system periplasm I
   ATP [cytosol] + Co2+ [periplasm] + H2O [cytosol] -> ADP [cytosol] + Co2+ [cytosol] + H+ [cytosol] + Phosphate [cytosol]
   Genes: k141_12_74 or k141_16_388

36. Cobalt (Co+2) transport out via proton antiport (periplasm)
   Co2+ [cytosol] + H+ [periplasm] -> Co2+ [periplasm] + H+ [cytosol]
   Genes: k141_21_94

37. Manganese (Mn+2) transport out via proton antiport (periplasm)
   H+ [periplasm] + Manganese [cytosol] -> H+ [cytosol] + Manganese [periplasm]
   Genes: k141_21_94

38. Manganese Mn2 transport via ABC system periplasm, EC 3.6.3.35
   ATP [cytosol] + H2O [cytosol] + Manganese [periplasm] -> ADP [cytosol] + H+ [cytosol] + Manganese [cytosol] + Phosphate [cytosol]
   Genes: k141_12_22 or k141_16_314

39. Nickle (Ni+2) ABC transporter (periplasm), EC 3.6.3.24
   ATP [cytosol] + H2O [cytosol] + Nickel [cytosol] -> ADP [cytosol] + H+ [cytosol] + Nickel [periplasm] + Phosphate [cytosol]
   Genes: k141_26_124 or k141_4_7

40. Nickel transport via ABC system (uptake, periplasm), EC 3.6.3.24
   ATP [cytosol] + H2O [cytosol] + Nickel [periplasm] -> ADP [cytosol] + H+ [cytosol] + Nickel [cytosol] + Phosphate [cytosol]
   Genes: k141_12_74 or k141_16_388 or k141_21_32 or (k141_21_39 and k141_21_40) or (k141_16_274 and k141_16_529 and k141_21_40) or (k141_16_274 and k141_16_530 and k141_21_39) or (k141_16_274 and k141_21_39 and k141_21_40)

41. Nickle (Ni+2) transport out via proton antiport (periplasm)
   H+ [periplasm] + Nickel [cytosol] -> H+ [cytosol] + Nickel [periplasm]
   Genes: k141_21_94

42. Zinc (Zn+2) ABC transporter, efflux (periplasm), EC 3.6.3.5
   ATP [cytosol] + H2O [cytosol] + Zinc [cytosol] -> ADP [cytosol] + H+ [cytosol] + Phosphate [cytosol] + Zinc [periplasm]
   Genes: k141_26_124 or k141_4_7

43. Zinc (Zn+2) transport via ABC system (periplasm), EC 3.6.3.5
   ATP [cytosol] + H2O [cytosol] + Zinc [periplasm] -> ADP [cytosol] + H+ [cytosol] + Phosphate [cytosol] + Zinc [cytosol]
   Genes: k141_14_18 or k141_16_209 or k141_16_314

44. Zinc (Zn+2) transport out via proton antiport (periplasm)
   H+ [periplasm] + Zinc [cytosol] -> H+ [cytosol] + Zinc [periplasm]
   Genes: k141_21_94

Genes: k141_26_124, k141_4_7, k141_21_94, k141_25_15, k141_26_114, k141_12_74, k141_16_388, k141_16_314, k141_16_375, k141_16_379, k141_4_109, k141_10_57, k141_12_22, k141_21_102, k141_0_79, k141_12_78, k141_21_32, k141_25_2, k141_16_398, k141_26_62, k141_21_39, k141_21_40, k141_16_274, k141_16_529, k141_16_530, k141_10_197, k141_10_199, k141_10_198, k141_10_200, k141_16_499, k141_4_63, k141_25_26, k141_26_51, k141_14_18, k141_16_209

Subsystem: Inorganic Ion Transport and Metabolism